Pathway: Metabolic pathways - Burkholderia thailandensis 2002721723 (part 7 of 10)
KEGG pathway btq01100
Organism: Burkholderia thailandensis 2002721723 (Prokaryotes > Bacteria > Betaproteobacteria > Burkholderia)
Genes are placed on KEGG's reference pathway by orthology. The organism may not use every step.

## Further reactions
(S)-Malate <=> Pyruvate + CO2. (S)-Malate + NADP+ <=> Pyruvate + CO2 + NADPH + H+ (R00216, EC 1.1.1.40). Catalysed by malate dehydrogenase (oxaloacetate-decarboxylating)(NADP+): BTQ_2742, BTQ_3047.
1-Acyl-sn-glycerol 3-phosphate <=> Phosphatidate. Phosphatidate + CoA <=> 1-Acyl-sn-glycerol 3-phosphate + Acyl-CoA (R02241, EC 2.3.1.51). Catalysed by 1-acyl-sn-glycerol-3-phosphate acyltransferase: BTQ_2455, BTQ_603.
Prephenate <=> L-Arogenate. Oxaloacetate + L-Arogenate <=> L-Aspartate + Prephenate (R01731, EC 2.6.1.57). Catalysed by aromatic-amino-acid transaminase: tyrB, BTQ_5315.
alpha-D-Glucose 6-phosphate <=> D-Glucose 1-phosphate. D-Glucose 1-phosphate <=> alpha-D-Glucose 6-phosphate (R00959, EC 5.4.2.2). Catalysed by phosphomannomutase / phosphoglucomutase: BTQ_2433.
Benzaldehyde <=> Benzoate. Benzaldehyde + NAD+ + H2O <=> Benzoate + NADH + H+ (R01419, EC 1.2.1.28). Catalysed by benzaldehyde dehydrogenase (NAD): BTQ_724.
L-Ornithine <=> D-Ornithine (R00672, EC 5.1.1.10). Catalysed by amino-acid racemase: BTQ_4440.
L-Arogenate <=> L-Phenylalanine. L-Arogenate <=> L-Phenylalanine + H2O + CO2 (R00691, EC 4.2.1.51, 4.2.1.91). Catalysed by cyclohexadienyl dehydratase: pheC; chorismate mutase / prephenate dehydratase: pheA.
N-Acylsphingosine <=> Glucosylceramide. UDP-glucose + N-Acylsphingosine <=> UDP + Glucosylceramide (R01497, EC 2.4.1.80). Catalysed by ceramide glucosyltransferase: BTQ_2149, BTQ_288.
Sphingosine 1-phosphate <=> Ethanolamine phosphate. Sphingosine 1-phosphate <=> Ethanolamine phosphate + Hexadecenal (R06516, EC 4.1.2.27). Catalysed by sphinganine-1-phosphate aldolase: BTQ_3603, BTQ_3605.
Nitrate <=> Nitrite. Nitrate + Hydroquinone <=> Nitrite + Quinone + H2O (R09497, EC 1.7.5.1). Catalysed by nitrate reductase / nitrite oxidoreductase, alpha subunit: BTQ_2060, BTQ_4533; nitrate reductase / nitrite oxidoreductase, beta subunit: narH; nitrate reductase gamma subunit: narI.
Thiosulfate <=> Tetrathionate. 2 Thiosulfate + 2 Ferricytochrome c <=> Tetrathionate + 2 Ferrocytochrome c (R00029, EC 1.8.2.2). Catalysed by thiosulfate dehydrogenase: BTQ_3944, BTQ_3945.
UDP-N-acetyl-alpha-D-glucosamine <=> UDP-N-acetyl-D-mannosamine (R00420, EC 5.1.3.14). Catalysed by UDP-N-acetylglucosamine 2-epimerase (non-hydrolysing): BTQ_3635.
Hexadecanoic acid <=> Palmitoyl-CoA. ATP + Hexadecanoic acid + CoA <=> AMP + Palmitoyl-CoA + Diphosphate (R01280, EC 6.2.1.3). Catalysed by long-chain-fatty-acid---CoA ligase: fadD (BTQ_1492), BTQ_2823, BTQ_3579, BTQ_5083, BTQ_746.
Ubiquinone + NADH + H+ => Ubiquinol + NAD+. Ubiquinone + NADH + H+ + 4 H+ <=> Ubiquinol + NAD+ + 4 H+ (R11945, EC 7.1.1.2). Catalysed by NADH-quinone oxidoreductase subunit A: BTQ_1085; NADH-quinone oxidoreductase subunit B: BTQ_1086; NADH-quinone oxidoreductase subunit C: nuoC (BTQ_1087); NADH-quinone oxidoreductase subunit D: nuoD (BTQ_1088); NADH-quinone oxidoreductase subunit E: nuoE (BTQ_1089); NADH-quinone oxidoreductase subunit F: nuoF (BTQ_1090); NADH-quinone oxidoreductase subunit G: nuoG (BTQ_1091); NADH-quinone oxidoreductase subunit H: BTQ_1092; NADH-quinone oxidoreductase subunit I: BTQ_1093; NADH-quinone oxidoreductase subunit J: BTQ_1094; NADH-quinone oxidoreductase subunit K: BTQ_1095; NADH-quinone oxidoreductase subunit L: BTQ_1096; NADH-quinone oxidoreductase subunit M: BTQ_1097; NADH-quinone oxidoreductase subunit N: BTQ_1098.
D-Ribose 5-phosphate <=> 5-Phospho-alpha-D-ribose 1-diphosphate. ATP + D-Ribose 5-phosphate <=> AMP + 5-Phospho-alpha-D-ribose 1-diphosphate (R01049, EC 2.7.6.1). Catalysed by ribose-phosphate pyrophosphokinase: prs (BTQ_4205), prs (BTQ_495).
2-Oxoadipate <=> Glutaryl-CoA. 2-Oxoadipate + CoA + NAD+ <=> Glutaryl-CoA + CO2 + NADH + H+ (R01933, EC 1.2.1.-). Catalysed by dihydrolipoyl dehydrogenase: lpdA; 2-oxoglutarate dehydrogenase E2 component (dihydrolipoamide succinyltransferase): sucB.
3-Dehydroshikimate <=> 3,4-Dihydroxybenzoate. 3-Dehydroshikimate <=> 3,4-Dihydroxybenzoate + H2O (R01627, EC 4.2.1.118). Catalysed by 3-dehydroshikimate dehydratase: BTQ_5339.
Malonyl-[acyl-carrier protein] + Hexadecanoyl-[acp] <=> 3-Oxostearoyl-[acp]. Hexadecanoyl-[acp] + Malonyl-[acyl-carrier protein] <=> 3-Oxostearoyl-[acp] + Acyl-carrier protein + CO2 (R07762, EC 2.3.1.179). Catalysed by 3-oxoacyl-[acyl-carrier-protein] synthase II: fabF.
3-Oxostearoyl-[acp] <=> (3R)-3-Hydroxyoctadecanoyl-[acyl-carrier protein]. 3-Oxostearoyl-[acp] + NADPH + H+ <=> (3R)-3-Hydroxyoctadecanoyl-[acyl-carrier protein] + NADP+ (R07763, EC 1.1.1.100). Catalysed by 3-oxoacyl-[acyl-carrier protein] reductase: BTQ_1039, fabG, BTQ_3613, BTQ_4438, BTQ_4825, BTQ_893.
(3R)-3-Hydroxyoctadecanoyl-[acyl-carrier protein] <=> (2E)-Octadecenoyl-[acp]. (3R)-3-Hydroxyoctadecanoyl-[acyl-carrier protein] <=> (2E)-Octadecenoyl-[acp] + H2O (R07764, EC 2.3.1.-, 4.2.1.-). Catalysed by 3-hydroxyacyl-[acyl-carrier-protein] dehydratase: fabZ.
(2E)-Octadecenoyl-[acp] <=> Octadecanoyl-[acyl-carrier protein]. (2E)-Octadecenoyl-[acp] + NADH + H+ <=> Octadecanoyl-[acyl-carrier protein] + NAD+ (R07765, EC 1.3.1.9). Catalysed by enoyl-[acyl-carrier protein] reductase I: fabI.
Retinol <=> Retinal. Retinol + NAD+ <=> Retinal + NADH + H+ (R02124, EC 1.1.1.1). Catalysed by S-(hydroxymethyl)glutathione dehydrogenase / alcohol dehydrogenase: BTQ_704; alcohol dehydrogenase, propanol-preferring: BTQ_3721, BTQ_3752.
CoA <=> Acyl-carrier protein. CoA + Apo-[acyl-carrier protein] <=> Adenosine 3',5'-bisphosphate + Acyl-carrier protein (R01625, EC 2.7.8.7, 2.7.8.-). Catalysed by holo-[acyl-carrier protein] synthase: acpS (BTQ_2187); 4'-phosphopantetheinyl transferase: BTQ_2095, BTQ_4964, BTQ_5583.
Acetoacetyl-CoA <=> Acetoacetate. Succinyl-CoA + Acetoacetate <=> Succinate + Acetoacetyl-CoA (R00410, EC 2.8.3.5). Catalysed by 3-oxoacid CoA-transferase subunit A: BTQ_1416; 3-oxoacid CoA-transferase subunit B: BTQ_1417.
Acetoacetyl-CoA <=> (S)-3-Hydroxybutanoyl-CoA. (S)-3-Hydroxybutanoyl-CoA + NADP+ <=> Acetoacetyl-CoA + NADPH + H+ (R01976, EC 1.1.1.157). Catalysed by 3-hydroxybutyryl-CoA dehydrogenase: BTQ_3631.
(S)-3-Hydroxybutanoyl-CoA <=> (R)-3-Hydroxybutanoyl-CoA (R03276, EC 5.1.2.3). Catalysed by 3-hydroxyacyl-CoA dehydrogenase / enoyl-CoA hydratase / 3-hydroxybutyryl-CoA epimerase: BTQ_81.
(R)-3-Hydroxybutanoyl-CoA <=> Poly-beta-hydroxybutyrate. n (R)-3-Hydroxybutanoyl-CoA <=> Poly-beta-hydroxybutyrate + n CoA (R04254, EC 2.3.1.304). Catalysed by poly[(R)-3-hydroxyalkanoate] polymerase subunit PhaC: phbC (BTQ_1664), BTQ_3711.
Poly-beta-hydroxybutyrate <=> (R)-3-((R)-3-Hydroxybutanoyloxy)butanoate. Poly-beta-hydroxybutyrate + H2O <=> Poly[(R)-3-hydroxybutanoate]x + (R)-3-((R)-3-Hydroxybutanoyloxy)butanoate (R05118, EC 3.1.1.75). Catalysed by poly(3-hydroxybutyrate) depolymerase: BTQ_1311, phaZ (BTQ_994).
(R)-3-((R)-3-Hydroxybutanoyloxy)butanoate <=> (R)-3-Hydroxybutanoate. (R)-3-((R)-3-Hydroxybutanoyloxy)butanoate + H2O <=> 2 (R)-3-Hydroxybutanoate (R00048, EC 3.1.1.22). Catalysed by hydroxybutyrate-dimer hydrolase: phaZ2 (BTQ_2512).
Crotonoyl-CoA <=> Butanoyl-CoA. Butanoyl-CoA + NAD+ <=> Crotonoyl-CoA + NADH + H+ (R01171, EC 1.3.1.44). Catalysed by enoyl-[acyl-carrier protein] reductase / trans-2-enoyl-CoA reductase (NAD+): BTQ_1352.
3-Oxopropanoate <=> beta-Alanine. L-Alanine + 3-Oxopropanoate <=> Pyruvate + beta-Alanine (R00907, EC 2.6.1.18). Catalysed by beta-alanine--pyruvate transaminase: BTQ_2417, BTQ_4947.
3-Oxopropanoate <=> beta-Alanine. beta-Alanine + 2-Oxoglutarate <=> 3-Oxopropanoate + L-Glutamate (R00908, EC 2.6.1.19). Catalysed by 4-aminobutyrate aminotransferase: gabT.
Propanoyl-CoA <=> Propanoyl phosphate. Propanoyl-CoA + Orthophosphate <=> Propanoyl phosphate + CoA (R00921, EC 2.3.1.8). Catalysed by phosphate acetyltransferase: BTQ_3710.
Propanoyl-CoA <=> 2-Methylacetoacetyl-CoA. Propanoyl-CoA + Acetyl-CoA <=> CoA + 2-Methylacetoacetyl-CoA (R00927, EC 2.3.1.16). Catalysed by acetyl-CoA acyltransferase: BTQ_588.
Propanoyl-CoA <=> Enzyme N6-(S-propyldihydrolipoyl)lysine. Propanoyl-CoA + Enzyme N6-(dihydrolipoyl)lysine <=> CoA + Enzyme N6-(S-propyldihydrolipoyl)lysine (R10998, EC 2.3.1.168). Catalysed by 2-oxoisovalerate dehydrogenase E2 component (dihydrolipoyl transacylase): BTQ_3535, bkdB.
2,5-Dichloro-4-oxohex-2-enedioate <=> 2,5-Dichloro-carboxymethylenebut-2-en-4-olide. 2,5-Dichloro-carboxymethylenebut-2-en-4-olide + H2O <=> 2,5-Dichloro-4-oxohex-2-enedioate (R06835, EC 3.1.1.45). Catalysed by carboxymethylenebutenolidase: BTQ_3099, BTQ_3902.
L-Glutamate <=> L-Glutamine. L-Glutamine + H2O <=> L-Glutamate + Ammonia (R00256, EC 3.5.1.2, 6.3.5.5). Catalysed by glutaminase: glsA (BTQ_5074); carbamoyl-phosphate synthase large subunit: carB; carbamoyl-phosphate synthase small subunit: carA.
L-Glutamate <=> D-Glutamate (R00260, EC 5.1.1.3). Catalysed by glutamate racemase: murI (BTQ_5300).
2-Oxoglutarate <=> L-Glutamate. 2 L-Glutamate + NADP+ <=> L-Glutamine + 2-Oxoglutarate + NADPH + H+ (R00114, EC 1.4.1.13). Catalysed by glutamate synthase (NADPH) large chain: BTQ_2948; glutamate synthase (NADPH) small chain: gltD.
L-Glutamate <=> (S)-1-Pyrroline-5-carboxylate. (S)-1-Pyrroline-5-carboxylate + NAD+ + 2 H2O <=> L-Glutamate + NADH + H+ (R00707, EC 1.2.1.88). Catalysed by RHH-type transcriptional regulator, proline utilization regulon repressor / proline dehydrogenase / delta 1-pyrroline-5-carboxylate dehydrogenase: putA.
2-Oxoglutarate <=> L-Glutamate. L-Glutamate + NAD+ + H2O <=> 2-Oxoglutarate + Ammonia + NADH + H+ (R00243, EC 1.4.1.3). Catalysed by glutamate dehydrogenase (NAD(P)+): BTQ_2707.
Glyoxylate <=> 2-Hydroxy-3-oxopropanoate. 2 Glyoxylate <=> 2-Hydroxy-3-oxopropanoate + CO2 (R00013, EC 4.1.1.47). Catalysed by tartronate-semialdehyde synthase: gcl (BTQ_1745).
Glyoxylate <=> Glycolate. Glycolate + NADP+ <=> Glyoxylate + NADPH + H+ (R00465, EC 1.1.1.79). Catalysed by glyoxylate/hydroxypyruvate/2-ketogluconate reductase: ghrB, BTQ_2221; glyoxylate/hydroxypyruvate reductase: ghrA.
L-erythro-4-Hydroxyglutamate <=> L-1-Pyrroline-3-hydroxy-5-carboxylate. L-1-Pyrroline-3-hydroxy-5-carboxylate + NAD+ + 2 H2O <=> L-erythro-4-Hydroxyglutamate + NADH + H+ (R04444, EC 1.2.1.88). Catalysed by RHH-type transcriptional regulator, proline utilization regulon repressor / proline dehydrogenase / delta 1-pyrroline-5-carboxylate dehydrogenase: putA.
L-erythro-4-Hydroxyglutamate <=> L-1-Pyrroline-3-hydroxy-5-carboxylate. L-1-Pyrroline-3-hydroxy-5-carboxylate + NADP+ + 2 H2O <=> L-erythro-4-Hydroxyglutamate + NADPH + H+ (R04445, EC 1.2.1.88). Catalysed by RHH-type transcriptional regulator, proline utilization regulon repressor / proline dehydrogenase / delta 1-pyrroline-5-carboxylate dehydrogenase: putA.
L-erythro-4-Hydroxyglutamate <=> L-4-Hydroxyglutamate semialdehyde. L-erythro-4-Hydroxyglutamate + NADH + H+ <=> L-4-Hydroxyglutamate semialdehyde + NAD+ + H2O (R05051, EC 1.2.1.88). Catalysed by RHH-type transcriptional regulator, proline utilization regulon repressor / proline dehydrogenase / delta 1-pyrroline-5-carboxylate dehydrogenase: putA.
(4R)-4-Hydroxy-2-oxoglutarate <=> L-erythro-4-Hydroxyglutamate. D-Aspartate + (4R)-4-Hydroxy-2-oxoglutarate <=> Oxaloacetate + L-erythro-4-Hydroxyglutamate (R05053, EC 2.6.1.21). Catalysed by D-alanine transaminase: BTQ_403.
Glyoxylate <=> Glycolate. Glycolate + Acceptor <=> Glyoxylate + Reduced acceptor (R00476, EC 1.1.99.14). Catalysed by glycolate dehydrogenase FAD-linked subunit: BTQ_2642; glycolate dehydrogenase FAD-binding subunit: BTQ_2643; glycolate dehydrogenase iron-sulfur subunit: BTQ_2644.
Pyridoxine <=> Pyridoxine phosphate. ATP + Pyridoxine <=> ADP + Pyridoxine phosphate (R01909, EC 2.7.1.35). Catalysed by pyridoxine kinase: BTQ_2152.
Hydroxypyruvate <=> 2-Hydroxy-3-oxopropanoate (R01394, EC 5.3.1.22). Catalysed by hydroxypyruvate isomerase: hyi (BTQ_1746).
Glycine <=> L-2-Amino-3-oxobutanoic acid. Acetyl-CoA + Glycine <=> CoA + L-2-Amino-3-oxobutanoic acid (R00371, EC 2.3.1.29). Catalysed by glycine C-acetyltransferase: kbl (BTQ_3293).
Glycine <=> L-Threonine. L-Threonine <=> Glycine + Acetaldehyde (R00751, EC 4.1.2.48). Catalysed by threonine aldolase: ltaE (BTQ_5430).
L-Threonine <=> L-2-Amino-3-oxobutanoic acid. L-Threonine + NAD+ <=> L-2-Amino-3-oxobutanoic acid + NADH + H+ (R01465, EC 1.1.1.103). Catalysed by threonine 3-dehydrogenase: tdh (BTQ_3294).
Pyruvate <=> (S)-Lactate. (S)-Lactate + 2 Ferricytochrome c <=> Pyruvate + 2 Ferrocytochrome c + 2 H+ (R00196, EC 1.1.2.3). Catalysed by L-lactate dehydrogenase (cytochrome): BTQ_3534, BTQ_3873, BTQ_4100.
Acetate <=> Acetyl adenylate. ATP + Acetate <=> Diphosphate + Acetyl adenylate (R00316, EC 6.2.1.1). Catalysed by acetyl-CoA synthetase: BTQ_1265, BTQ_4214, BTQ_5088, acs.
Acetyl adenylate <=> Acetyl-CoA. Acetyl adenylate + CoA <=> AMP + Acetyl-CoA (R00236, EC 6.2.1.1). Catalysed by acetyl-CoA synthetase: BTQ_1265, BTQ_4214, BTQ_5088, acs.
Acetaldehyde <=> Acetate. Acetaldehyde + NAD+ + H2O <=> Acetate + NADH + H+ (R00710, EC 1.2.1.3). Catalysed by aldehyde dehydrogenase (NAD+): BTQ_1648, BTQ_894.
Acetaldehyde <=> Acetate. Acetaldehyde + NADP+ + H2O <=> Acetate + NADPH + H+ (R00711, EC 1.2.1.-). Catalysed by aldehyde dehydrogenase: acoD (BTQ_3187).
Phosphonoacetaldehyde <=> Phosphonoacetate. Phosphonoacetaldehyde + NAD+ + H2O <=> Phosphonoacetate + NADH + H+ (R04251, EC 1.2.1.-). Catalysed by phosphonoacetaldehyde dehydrogenase: phnY (BTQ_5329).
Phosphonoacetate <=> Acetate. Phosphonoacetate + H2O <=> Acetate + Orthophosphate (R00318, EC 3.11.1.2). Catalysed by phosphonoacetate hydrolase: phnA (BTQ_5330).
Pyruvate <=> (R)-Lactate. (R)-Lactate + 2 Ferricytochrome c <=> Pyruvate + 2 Ferrocytochrome c + 2 H+ (R00197, EC 1.1.2.4). Catalysed by D-lactate dehydrogenase (cytochrome): BTQ_2641.
Acetyl phosphate <=> Acetate. Acetyl phosphate + H2O <=> Acetate + Orthophosphate (R00317, EC 3.6.1.7). Catalysed by acylphosphatase: acyP (BTQ_5528).
Pyruvate <=> Acetyl-CoA. Pyruvate + CoA + NAD+ <=> Acetyl-CoA + CO2 + NADH + H+ (R00209, EC 1.2.1.104). Catalysed by pyruvate dehydrogenase E1 component subunit alpha: pdhA (BTQ_4215); pyruvate dehydrogenase E1 component: aceE (BTQ_2050), aceE (BTQ_3961); dihydrolipoyl dehydrogenase: lpdA; pyruvate dehydrogenase E2 component (dihydrolipoyllysine-residue acetyltransferase): aceF (BTQ_2049), BTQ_4217.
Pyruvate <=> (R)-Lactate. (R)-Lactate + NAD+ <=> Pyruvate + NADH + H+ (R00704, EC 1.1.1.28). Catalysed by D-lactate dehydrogenase: BTQ_2530.
Pyruvate <=> L-Cysteine. L-Cysteine + H2O <=> Hydrogen sulfide + Pyruvate + Ammonia (R00782, EC 4.4.1.13). Catalysed by cysteine-S-conjugate beta-lyase: metC.
L-Cystine <=> Thiocysteine. L-Cystine + H2O <=> Pyruvate + Ammonia + Thiocysteine (R02408, EC 4.4.1.13). Catalysed by cysteine-S-conjugate beta-lyase: metC.
Pyruvate <=> D-Alanine. D-Alanine + 2-Oxoglutarate <=> Pyruvate + D-Glutamate (R01148, EC 2.6.1.21). Catalysed by D-alanine transaminase: BTQ_403.
D-Alanine <=> D-Alanyl-D-alanine. ATP + 2 D-Alanine <=> ADP + Orthophosphate + D-Alanyl-D-alanine (R01150, EC 6.3.2.4). Catalysed by D-alanine-D-alanine ligase: BTQ_2808.
Pyruvate <=> D-Alanine. D-Amino acid + Pyruvate <=> 2-Oxo acid + D-Alanine (R01344, EC 2.6.1.21). Catalysed by D-alanine transaminase: BTQ_403.
Pyruvate <=> Mercaptopyruvate. Mercaptopyruvate + Thioredoxin <=> Hydrogen sulfide + Pyruvate + Thioredoxin disulfide (R03105, EC 2.8.1.2). Catalysed by thiosulfate/3-mercaptopyruvate sulfurtransferase: BTQ_3903.
L-Cysteine <=> D-Cysteine (R00903, EC 5.1.1.10). Catalysed by amino-acid racemase: BTQ_4440.
D-Cysteine <=> Pyruvate. D-Cysteine + H2O <=> Hydrogen sulfide + Ammonia + Pyruvate (R01874, EC 4.4.1.15). Catalysed by D-cysteine desulfhydrase: BTQ_4501.
L-Cysteine + [Enzyme]-cysteine <=> [Enzyme]-S-sulfanylcysteine. [Enzyme]-cysteine + L-Cysteine <=> [Enzyme]-S-sulfanylcysteine + L-Alanine (R07460, EC 2.8.1.7). Catalysed by cysteine desulfurase: iscS (BTQ_2039).
Phosphoenolpyruvate <=> Pyruvate. Nucleoside triphosphate + Pyruvate <=> NDP + Phosphoenolpyruvate (R02320, EC 2.7.1.40). Catalysed by pyruvate kinase: pyk.
Oxaloacetate <=> L-Aspartate. L-Aspartate + H2O + Oxygen <=> Oxaloacetate + Ammonia + Hydrogen peroxide (R00357, EC 1.4.3.16). Catalysed by L-aspartate oxidase: nadB.
2-Oxoglutarate <=> Succinyl-CoA. 2-Oxoglutarate + CoA + NAD+ <=> Succinyl-CoA + CO2 + NADH + H+ (R08549, EC 1.2.1.105). Catalysed by 2-oxoglutarate dehydrogenase E1 component: sucA; dihydrolipoyl dehydrogenase: lpdA; 2-oxoglutarate dehydrogenase E2 component (dihydrolipoamide succinyltransferase): sucB.
D-Glutamate <=> D-Glutamine. D-Glutamine + H2O <=> D-Glutamate + Ammonia (R01579, EC 3.5.1.2). Catalysed by glutaminase: glsA.
L-Glutamine <=> D-Glutamine (R00579, EC 5.1.1.10). Catalysed by amino-acid racemase: BTQ_4440.
trans,trans-Farnesyl diphosphate <=> Squalene. 2 trans,trans-Farnesyl diphosphate + NADPH + H+ <=> Squalene + 2 Diphosphate + NADP+ (R06223, EC 2.5.1.21). Catalysed by farnesyl-diphosphate farnesyltransferase: BTQ_5440.
Long-chain acyl-[acyl-carrier protein] <=> 5'-Methylthioadenosine. Acyl-[acyl-carrier protein] + S-Adenosyl-L-methionine <=> Acyl-carrier protein + 5'-Methylthioadenosine + N-Acyl-L-homoserine lactone (R08940, EC 2.3.1.184). Catalysed by acyl homoserine lactone synthase: BTQ_4512, BTQ_4799; acyl homoserine lactone synthase: BTQ_4090.
Succinate semialdehyde <=> 2,4-Dihydroxyhept-2-enedioate. Succinate semialdehyde + Pyruvate <=> 2,4-Dihydroxyhept-2-enedioate (R01647, EC 4.1.2.52). Catalysed by 4-hydroxy-2-oxoheptanedioate aldolase: hpaI (BTQ_5017).
4-Hydroxybutanoic acid <=> Succinate semialdehyde. 4-Hydroxybutanoic acid + NAD+ <=> Succinate semialdehyde + NADH + H+ (R01644, EC 1.1.1.61). Catalysed by 4-hydroxybutyrate dehydrogenase: BTQ_1369.
2-Methylpropanoyl-CoA <=> 2-Methylprop-2-enoyl-CoA. 2-Methylpropanoyl-CoA + Acceptor <=> 2-Methylprop-2-enoyl-CoA + Reduced acceptor (R02661, EC 1.3.8.7). Catalysed by acyl-CoA dehydrogenase: BTQ_1107, BTQ_1558, BTQ_3586, BTQ_3600, BTQ_3813, BTQ_553.
2-Methylprop-2-enoyl-CoA <=> (S)-3-Hydroxyisobutyryl-CoA. 2-Methylprop-2-enoyl-CoA + H2O <=> (S)-3-Hydroxyisobutyryl-CoA (R04224, EC 4.2.1.17). Catalysed by enoyl-CoA hydratase: BTQ_2834; 3-hydroxyacyl-CoA dehydrogenase / enoyl-CoA hydratase / 3-hydroxybutyryl-CoA epimerase: BTQ_81.
(S)-3-Hydroxyisobutyrate <=> (S)-Methylmalonate semialdehyde. (S)-3-Hydroxyisobutyrate + NAD+ <=> (S)-Methylmalonate semialdehyde + NADH + H+ (R05066, EC 1.1.1.31). Catalysed by 3-hydroxyisobutyrate dehydrogenase: mmsB (BTQ_5086), BTQ_5581.
(S)-Methylmalonate semialdehyde <=> Propanoyl-CoA. (S)-Methylmalonate semialdehyde + CoA + NAD+ <=> Propanoyl-CoA + CO2 + NADH + H+ (R00935, EC 1.2.1.27). Catalysed by malonate-semialdehyde dehydrogenase (acetylating) / methylmalonate-semialdehyde dehydrogenase: mmsA.
(S)-Methylmalonate semialdehyde <=> Methylmalonate. (S)-Methylmalonate semialdehyde + NAD+ + H2O <=> Methylmalonate + NADH + H+ (R03869, EC 1.2.1.3). Catalysed by aldehyde dehydrogenase (NAD+): BTQ_1648, BTQ_894.
(S)-Methylmalonate semialdehyde <=> L-3-Aminoisobutanoate. L-Alanine + (S)-Methylmalonate semialdehyde <=> Pyruvate + L-3-Aminoisobutanoate (R04187, EC 2.6.1.18). Catalysed by beta-alanine--pyruvate transaminase: BTQ_2417, BTQ_4947.
2-Methylpropanoyl-CoA <=> [Dihydrolipoyllysine-residue (2-methylpropanoyl)transferase] S-(2-methylpropanoyl)dihydrolipoyllysine. 2-Methylpropanoyl-CoA + Enzyme N6-(dihydrolipoyl)lysine <=> CoA + [Dihydrolipoyllysine-residue (2-methylpropanoyl)transferase] S-(2-methylpropanoyl)dihydrolipoyllysine (R02662, EC 2.3.1.168). Catalysed by 2-oxoisovalerate dehydrogenase E2 component (dihydrolipoyl transacylase): BTQ_3535, bkdB.
D-Phenylalanine <=> Phenylpyruvate. D-Phenylalanine + H2O + Quinone <=> Phenylpyruvate + Ammonia + Hydroquinone (R01374, EC 1.4.5.1). Catalysed by D-amino-acid dehydrogenase: BTQ_2264, BTQ_3518.
Phenylpyruvate <=> 2-Hydroxyphenylacetate. Phenylpyruvate + Oxygen <=> 2-Hydroxyphenylacetate + CO2 (R01372, EC 1.13.11.27). Catalysed by 4-hydroxyphenylpyruvate dioxygenase: hppD, BTQ_4508.
D-Phenylalanine <=> Phenylpyruvate. D-Phenylalanine + 2-Oxoglutarate <=> Phenylpyruvate + D-Glutamate (R01582, EC 2.6.1.21). Catalysed by D-alanine transaminase: BTQ_403.
2-Phenylacetamide <=> Phenylacetic acid. 2-Phenylacetamide + H2O <=> Phenylacetic acid + Ammonia (R02540, EC 3.5.1.4). Catalysed by amidase: BTQ_1056, BTQ_3614, BTQ_4010, BTQ_4764, BTQ_4773, BTQ_5617.
Phenylacetic acid <=> Phenylacetaldehyde. Phenylacetaldehyde + NAD+ + H2O <=> Phenylacetic acid + NADH + H+ (R02536, EC 1.2.1.39). Catalysed by phenylacetaldehyde dehydrogenase: BTQ_3624, feaB (BTQ_4823), BTQ_69.
3-Fumarylpyruvate <=> Fumarate + Pyruvate. 3-Fumarylpyruvate + H2O <=> Fumarate + Pyruvate (R01085, EC 3.7.1.20). Catalysed by fumarylpyruvate hydrolase: BTQ_4677.
L-Phenylalanine <=> 2-Phenylacetamide. L-Phenylalanine + Oxygen <=> 2-Phenylacetamide + CO2 (R00698, EC 1.11.1.21). Catalysed by catalase-peroxidase: katG (BTQ_2649).
L-Phenylalanine <=> L-Tyrosine. Tetrahydrobiopterin + L-Phenylalanine + Oxygen <=> Dihydrobiopterin + L-Tyrosine + H2O (R01795, EC 1.14.16.1). Catalysed by phenylalanine-4-hydroxylase: phhA (BTQ_11).
L-Tyrosine + 3,4-Dihydroxy-L-phenylalanine <=> Dopaquinone. 3,4-Dihydroxy-L-phenylalanine + L-Tyrosine + Oxygen <=> Dopaquinone + 3,4-Dihydroxy-L-phenylalanine + H2O (R02078, EC 1.14.18.1). Catalysed by tyrosinase: melO.
4-Hydroxyphenylacetaldehyde <=> 4-Hydroxyphenylacetate. 4-Hydroxyphenylacetaldehyde + NAD+ + H2O <=> 4-Hydroxyphenylacetate + NADH + H+ (R02695, EC 1.2.1.39). Catalysed by phenylacetaldehyde dehydrogenase: BTQ_3624, feaB, BTQ_69.
4-Hydroxyphenylacetate <=> 3,4-Dihydroxyphenylacetate. 4-Hydroxyphenylacetate + Oxygen + NADH + H+ <=> 3,4-Dihydroxyphenylacetate + NAD+ + H2O (R02698, EC 1.14.14.9). Catalysed by flavin reductase (NADH): hpaC.
Mandelonitrile <=> Prunasin. Prunasin + H2O <=> Mandelonitrile + D-Glucose (R02558, EC 3.2.1.21). Catalysed by beta-glucosidase: BTQ_4012.
Prunasin <=> Amygdalin. Prunasin + D-Glucose <=> Amygdalin + H2O (R02985, EC 3.2.1.21). Catalysed by beta-glucosidase: BTQ_4012.
Quercetin <=> Isoquercitrin. Isoquercitrin + H2O <=> Quercetin + beta-D-Glucose (R13065, EC 3.2.1.21). Catalysed by beta-glucosidase: BTQ_4012.
Ferulate <=> Feruloyl-CoA. Ferulate + CoA + ATP <=> Feruloyl-CoA + Products of ATP breakdown (R05744, EC 6.2.1.34). Catalysed by trans-feruloyl-CoA synthase: BTQ_3235.
4-Coumaryl alcohol <=> p-Hydroxyphenyl lignin (R04007, EC 1.11.1.21). Catalysed by catalase-peroxidase: katG.
Coniferyl alcohol <=> Guaiacyl lignin (R02596, EC 1.11.1.21). Catalysed by catalase-peroxidase: katG.
Sinapyl alcohol <=> Syringyl lignin (R03919, EC 1.11.1.21). Catalysed by catalase-peroxidase: katG.
Itaconate <=> Itaconyl-CoA. ATP + Itaconate + CoA <=> ADP + Orthophosphate + Itaconyl-CoA (R02404, EC 6.2.1.5). Catalysed by succinyl-CoA synthetase alpha subunit: sucD; succinyl-CoA synthetase beta subunit: sucC.
Glycerone phosphate <=> Methylglyoxal. Glycerone phosphate <=> Methylglyoxal + Orthophosphate (R01016, EC 4.2.3.3). Catalysed by methylglyoxal synthase: mgsA (BTQ_1040).
2-Deoxy-5-keto-D-gluconic acid 6-phosphate <=> 2-Deoxy-5-keto-D-gluconic acid. 2-Deoxy-5-keto-D-gluconic acid + ATP <=> 2-Deoxy-5-keto-D-gluconic acid 6-phosphate + ADP (R05661, EC 2.7.1.92). Catalysed by 5-dehydro-2-deoxygluconokinase: BTQ_1377.
GTP <=> Guanosine 3'-diphosphate 5'-triphosphate. ATP + GTP <=> AMP + Guanosine 3'-diphosphate 5'-triphosphate (R00429, EC 2.7.6.5). Catalysed by GTP pyrophosphokinase: BTQ_1426; GTP diphosphokinase / guanosine-3',5'-bis(diphosphate) 3'-diphosphatase: BTQ_2332.
Guanosine 3'-diphosphate 5'-triphosphate <=> Guanosine 3',5'-bis(diphosphate). Guanosine 3'-diphosphate 5'-triphosphate + H2O <=> Guanosine 3',5'-bis(diphosphate) + Orthophosphate (R03409, EC 3.6.1.11, 3.6.1.40). Catalysed by exopolyphosphatase / guanosine-5'-triphosphate,3'-diphosphate pyrophosphatase: BTQ_1254.
Guanosine 3',5'-bis(diphosphate) <=> GDP. Guanosine 3',5'-bis(diphosphate) + H2O <=> GDP + Diphosphate (R00336, EC 3.1.7.2). Catalysed by GTP diphosphokinase / guanosine-3',5'-bis(diphosphate) 3'-diphosphatase: BTQ_2332.
GDP <=> GTP. GTP + Pyruvate <=> GDP + Phosphoenolpyruvate (R00430, EC 2.7.1.40). Catalysed by pyruvate kinase: pyk.
GTP <=> 3',5'-Cyclic GMP. GTP <=> 3',5'-Cyclic GMP + Diphosphate (R00434, EC 4.6.1.1). Catalysed by adenylate cyclase: BTQ_635.
Guanine <=> GMP. GMP + Diphosphate <=> Guanine + 5-Phospho-alpha-D-ribose 1-diphosphate (R01229, EC 2.4.2.8). Catalysed by hypoxanthine phosphoribosyltransferase: BTQ_2780.
Xanthine <=> Xanthosine 5'-phosphate. Xanthosine 5'-phosphate + Diphosphate <=> Xanthine + 5-Phospho-alpha-D-ribose 1-diphosphate (R02142, EC 2.4.2.8). Catalysed by hypoxanthine phosphoribosyltransferase: BTQ_2780.
Xanthosine 5'-phosphate <=> Xanthosine. Xanthosine 5'-phosphate + H2O <=> Xanthosine + Orthophosphate (R02719, EC 3.1.3.5). Catalysed by 5'/3'-nucleotidase: surE.
dGTP <=> dGMP. dGTP + H2O <=> dGMP + Diphosphate (R01855, EC 3.6.1.-). Catalysed by XTP/dITP diphosphohydrolase: rdgB (BTQ_2337).
dGTP <=> Deoxyguanosine. dGTP + H2O <=> Deoxyguanosine + Triphosphate (R01856, EC 3.1.5.1). Catalysed by dGTPase: dgt (BTQ_2956).
Deoxyguanosine <=> dGMP. dGMP + H2O <=> Deoxyguanosine + Orthophosphate (R01968, EC 3.1.3.5). Catalysed by 5'/3'-nucleotidase: surE.
GTP <=> dGTP. GTP + Formate <=> dGTP + CO2 + H2O (R11633, EC 1.1.98.6). Catalysed by ribonucleoside-triphosphate reductase (formate): nrdD (BTQ_2105).
Dihydrofolate <=> Folate. Dihydrofolate + NAD+ <=> Folate + NADH + H+ (R02235, EC 1.5.1.3). Catalysed by dihydrofolate reductase: BTQ_2245.
Folate <=> Tetrahydrofolate. Tetrahydrofolate + 2 NAD+ <=> Folate + 2 NADH + 2 H+ (R00937, EC 1.5.1.3). Catalysed by dihydrofolate reductase: BTQ_2245.
Tetrahydrofolate <=> 10-Formyltetrahydrofolate. 10-Formyltetrahydrofolate + H2O <=> Formate + Tetrahydrofolate (R00944, EC 3.5.1.10). Catalysed by formyltetrahydrofolate deformylase: purU (BTQ_5141), purU (BTQ_517).
Folinic acid <=> 5,10-Methenyltetrahydrofolate. ATP + Folinic acid + H+ <=> ADP + Orthophosphate + 5,10-Methenyltetrahydrofolate (R02301, EC 6.3.3.2). Catalysed by 5-formyltetrahydrofolate cyclo-ligase: BTQ_256.
Tetrahydrofolate <=> 10-Formyltetrahydrofolate. L-Methionyl-tRNA + 10-Formyltetrahydrofolate <=> Tetrahydrofolate + N-Formylmethionyl-tRNA (R03940, EC 2.1.2.9). Catalysed by methionyl-tRNA formyltransferase: fmt (BTQ_154), BTQ_1727.
Tetrahydrofolate <=> 5,10-Methenyltetrahydrofolate. 5'-Phosphoribosylglycinamide + 5,10-Methenyltetrahydrofolate + H2O <=> 5'-Phosphoribosyl-N-formylglycinamide + Tetrahydrofolate (R04326, EC 2.1.2.2). Catalysed by phosphoribosylglycinamide formyltransferase 1: purN.
Folate <=> Tetrahydrofolate. Tetrahydrofolate + 2 NADP+ <=> Folate + 2 NADPH + 2 H+ (R00940, EC 1.5.1.3). Catalysed by dihydrofolate reductase: BTQ_2245.
Dihydrofolate <=> Folate. Dihydrofolate + NADP+ <=> Folate + NADPH + H+ (R02236, EC 1.5.1.3). Catalysed by dihydrofolate reductase: BTQ_2245.
L-Methionine <=> Methanethiol. O-Acetyl-L-homoserine + Methanethiol <=> L-Methionine + Acetate (R00651, EC 2.5.1.49). Catalysed by O-acetylhomoserine (thiol)-lyase: BTQ_5482.
Thiosulfate <=> Sulfite. Thiosulfate + Cyanide ion <=> Sulfite + Thiocyanate (R01931, EC 2.8.1.1). Catalysed by thiosulfate/3-mercaptopyruvate sulfurtransferase: BTQ_3903.
P1,P4-Bis(5'-adenosyl)tetraphosphate <=> ADP. P1,P4-Bis(5'-adenosyl)tetraphosphate + H2O <=> 2 ADP (R00125, EC 3.6.1.41). Catalysed by bis(5'-nucleosyl)-tetraphosphatase (symmetrical): apaH (BTQ_2454).
